Bradyrhizobium_sp__Leaf396_SEED_model (roschlec/phdproject): Valine, leucine and isoleucine degradation
Organism: Bradyrhizobium sp. Leaf396
17 reactions and 65 genes.
The model file names no subsystems; reactions are grouped by the subsystem or pathway that their identifiers have in BiGG, VMH, KEGG or MetaCyc, so a group may be only a fragment of its pathway.

1. (2S,3S)-3-hydroxy-2-methylbutanoyl-CoA:NAD+ oxidoreductase (rxn02933_c0), EC 1.1.1.178, 1.1.1.35
   NAD + 2-methyl-3-hydroxy-butyryl-CoA <-> NADH + H+ + 2-Methylacetoacetyl-CoA  (cytosol_0)
   Genes: ((fig|1736363.4.peg.1323 or fig|1736363.4.peg.7400 or fig|1736363.4.peg.5507 or fig|1736363.4.peg.1718 or fig|1736363.4.peg.3019) and fig|1736363.4.peg.1718) or (fig|1736363.4.peg.1323 or fig|1736363.4.peg.7400 or fig|1736363.4.peg.5507 or fig|1736363.4.peg.3019 or fig|1736363.4.peg.1718)

2. acetyl CoA propanoyl CoA 2 C acetyltransferase (rxn00676_c0), EC 2.3.1.16, 2.3.1.9
   Acetyl-CoA + Propionyl-CoA <-> CoA + 2-Methylacetoacetyl-CoA  (cytosol_0)
   Genes: fig|1736363.4.peg.856 or fig|1736363.4.peg.5509 or fig|1736363.4.peg.4322 or fig|1736363.4.peg.871 or fig|1736363.4.peg.1719 or fig|1736363.4.peg.1324 or fig|1736363.4.peg.2364 or fig|1736363.4.peg.3862 or fig|1736363.4.peg.7418 or fig|1736363.4.peg.7401 or fig|1736363.4.peg.874

3. 2 methylpropanoyl CoA enzyme N6 dihydrolipoyllysine S 2 methylpropanoyltransferase (rxn01925_c0), EC 2.3.1.168
   Dihydrolipoamide + Isobutyryl-CoA <-> CoA + S-(2-Methylpropionyl)-dihydrolipoamide  (cytosol_0)
   Genes: fig|1736363.4.peg.6779

4. S 3 Hydroxy 3 methylglutaryl CoA hydro lyase trans 3 methylglutaconyl CoA forming (rxn01504_c0), EC 4.2.1.18
   HMG-CoA <-> H2O + 3-Methylglutaconyl-CoA  (cytosol_0)
   Genes: (fig|1736363.4.peg.7443 or fig|1736363.4.peg.1792) or (fig|1736363.4.peg.7443 or fig|1736363.4.peg.1792)

5. 3-Methylcrotonoyl-CoA:carbon-dioxide ligase (ADP-forming) (rxn02889_c0), EC 6.4.1.4
   ATP + H2CO3 + Dimethylacryloyl-CoA <-> ADP + Phosphate + H+ + 3-Methylglutaconyl-CoA  (cytosol_0)
   Genes: (fig|1736363.4.peg.7450 or fig|1736363.4.peg.5359 or fig|1736363.4.peg.7442 or fig|1736363.4.peg.396) or ((fig|1736363.4.peg.7451 or fig|1736363.4.peg.395 or fig|1736363.4.peg.7444) and unknown gene)

6. L-Isoleucine:2-oxoglutarate aminotransferase (rxn01575_c0), EC 2.6.1.42
   2-Oxoglutarate + L-Isoleucine <-> L-Glutamate + 3MOP  (cytosol_0)
   Genes: fig|1736363.4.peg.3938 or fig|1736363.4.peg.2299

7. L-Valine:2-oxoglutarate aminotransferase (rxn00903_c0), EC 2.6.1.42, 2.6.1.6
   2-Oxoglutarate + L-Valine <-> L-Glutamate + 3-Methyl-2-oxobutanoate  (cytosol_0)
   Genes: fig|1736363.4.peg.3938 or fig|1736363.4.peg.2299

8. L-Leucine:2-oxoglutarate aminotransferase (rxn00806_c0), EC 2.6.1.42, 2.6.1.6, 2.6.1.67
   2-Oxoglutarate + L-Leucine <-> L-Glutamate + 4MOP  (cytosol_0)
   Genes: fig|1736363.4.peg.3938 or fig|1736363.4.peg.2299

9. (S)-3-Hydroxyisobutyryl-CoA hydro-lyase (rxn02949_c0), EC 4.2.1.17
   H2O + Methacrylyl-CoA <-> (S)-3-Hydroxyisobutyryl-CoA  (cytosol_0)
   Genes: (fig|1736363.4.peg.854 or fig|1736363.4.peg.7024) or (fig|1736363.4.peg.6045 or fig|1736363.4.peg.7413 or fig|1736363.4.peg.3535 or fig|1736363.4.peg.4325 or fig|1736363.4.peg.1819 or fig|1736363.4.peg.7403 or fig|1736363.4.peg.6634 or fig|1736363.4.peg.3712 or fig|1736363.4.peg.6042 or fig|1736363.4.peg.5122 or fig|1736363.4.peg.2078 or fig|1736363.4.peg.7011 or fig|1736363.4.peg.3457 or fig|1736363.4.peg.1817 or fig|1736363.4.peg.6279 or fig|1736363.4.peg.3471 or fig|1736363.4.peg.1533 or fig|1736363.4.peg.5507 or fig|1736363.4.peg.3397 or fig|1736363.4.peg.5957 or fig|1736363.4.peg.6036 or fig|1736363.4.peg.7454 or fig|1736363.4.peg.7432 or fig|1736363.4.peg.3682 or fig|1736363.4.peg.1323 or fig|1736363.4.peg.7463 or fig|1736363.4.peg.1674)

10. (S)-3-Hydroxyisobutyryl-CoA hydrolase (rxn03433_c0), EC 3.1.2.4
   H2O + (S)-3-Hydroxyisobutyryl-CoA -> CoA + H+ + 3-Hydroxyisobutyrate  (cytosol_0)
   Genes: fig|1736363.4.peg.848 or fig|1736363.4.peg.848

11. (2S,3S)-3-Hydroxy-2-methylbutanoyl-CoA hydro-liase (rxn02934_c0), EC 4.2.1.17
   2-methyl-3-hydroxy-butyryl-CoA <-> H2O + Tiglyl-CoA  (cytosol_0)
   Genes: (fig|1736363.4.peg.1817 or fig|1736363.4.peg.6279 or fig|1736363.4.peg.3457 or fig|1736363.4.peg.2078 or fig|1736363.4.peg.7011 or fig|1736363.4.peg.5122 or fig|1736363.4.peg.6042 or fig|1736363.4.peg.3712 or fig|1736363.4.peg.6634 or fig|1736363.4.peg.7403 or fig|1736363.4.peg.1819 or fig|1736363.4.peg.4325 or fig|1736363.4.peg.3535 or fig|1736363.4.peg.7413 or fig|1736363.4.peg.6045 or fig|1736363.4.peg.1674 or fig|1736363.4.peg.7463 or fig|1736363.4.peg.1323 or fig|1736363.4.peg.3682 or fig|1736363.4.peg.7432 or fig|1736363.4.peg.7454 or fig|1736363.4.peg.6036 or fig|1736363.4.peg.5957 or fig|1736363.4.peg.3397 or fig|1736363.4.peg.5507 or fig|1736363.4.peg.3471 or fig|1736363.4.peg.1533) or fig|1736363.4.peg.1718

12. Methylmalonyl CoA epimerase (rxn01996_c0), EC 5.1.99.1
   L-methylmalonyl-CoA <-> D-methylmalonyl-CoA  (cytosol_0)
   Genes: fig|1736363.4.peg.6686 or (fig|1736363.4.peg.3561 or fig|1736363.4.peg.6987)

13. 3-Methylbutanoyl-CoA:(acceptor) 2,3-oxidoreductase (rxn02866_c0), EC 1.3.8.4, 1.3.99.10, 1.3.99.3
   FADH2 + Dimethylacryloyl-CoA -> FAD + H+ + Isovaleryl-CoA  (cytosol_0)
   Genes: fig|1736363.4.peg.394 or fig|1736363.4.peg.919 or fig|1736363.4.peg.5995

14. 3 methylbutanoyl CoA enzyme N6 dihydrolipoyllysine S 3 methylbutanoyltransferase (rxn06586_c0), EC 2.3.1.168
   Dihydrolipoamide + Isovaleryl-CoA <-> CoA + S-(3-Methylbutanoyl)-dihydrolipoamide-E  (cytosol_0)
   Genes: fig|1736363.4.peg.6779

15. L-Alanine:3-oxopropanoate aminotransferase (rxn02925_c0), EC 2.6.1.18
   L-Alanine + 3-Oxo-2-methylpropanoate <-> Pyruvate + L-3-Amino-isobutyrate  (cytosol_0)
   Genes: fig|1736363.4.peg.2068

16. Methylmalonyl CoA CoA carbonylmutase (rxn00602_c0), EC 5.4.99.2
   L-methylmalonyl-CoA <-> Succinyl-CoA  (cytosol_0)
   Genes: fig|1736363.4.peg.5937 or fig|1736363.4.peg.5939

17. S 2 methylbutanoyl CoA enzyme N6 dihydrolipoyllysine S 2 methylbutanoyltransferase (rxn06335_c0), EC 2.3.1.168
   Dihydrolipoamide + 2-Methylbutyryl-CoA <-> CoA + S-(2-Methylbutanoyl)-dihydrolipoamide-E  (cytosol_0)
   Genes: fig|1736363.4.peg.6779